# Metabolic pathways - Snodgrassella communis (part 3 of 5)
KEGG pathway scom01100
Organism: Snodgrassella communis (Prokaryotes > Bacteria > Betaproteobacteria > Snodgrassella)
Genes are placed on KEGG's reference pathway by orthology. The organism may not use every step.
Only part of this genome's gene assignments is listed here.

## Arginine biosynthesis, ornithine => arginine (module M00844, complete in this genome)
(1) Carbamoyl phosphate + L-Ornithine <=> L-Citrulline. Carbamoyl phosphate + L-Ornithine <=> Orthophosphate + L-Citrulline (R01398, EC 2.1.3.3). Catalysed by ornithine carbamoyltransferase: argF (PYG29_03325), PYG29_08420.
(2) L-Citrulline + L-Aspartate <=> N-(L-Arginino)succinate. ATP + L-Citrulline + L-Aspartate <=> AMP + Diphosphate + N-(L-Arginino)succinate (R01954, EC 6.3.4.5). Catalysed by argininosuccinate synthase: argG (PYG29_03430).
(3) N-(L-Arginino)succinate <=> L-Arginine + Fumarate. N-(L-Arginino)succinate <=> Fumarate + L-Arginine (R01086, EC 4.3.2.1). Catalysed by argininosuccinate lyase: argH (PYG29_07740).

## Cysteine biosynthesis, serine => cysteine (module M00021, complete in this genome)
(1) L-Serine <=> O-Acetyl-L-serine. L-Serine + Acetyl-CoA <=> O-Acetyl-L-serine + CoA (R00586, EC 2.3.1.30). Catalysed by serine O-acetyltransferase: cysE (PYG29_03460), PYG29_09210.
(2) O-Acetyl-L-serine + Hydrogen sulfide <=> L-Cysteine. O-Acetyl-L-serine + Hydrogen sulfide <=> L-Cysteine + Acetate (R00897, EC 2.5.1.47). Catalysed by cysteine synthase: cysK (PYG29_07300).

## Glutathione biosynthesis, glutamate => glutathione (module M00118, complete in this genome)
(1) L-Glutamate <=> gamma-L-Glutamyl-L-cysteine. ATP + L-Glutamate + L-Cysteine <=> ADP + Orthophosphate + gamma-L-Glutamyl-L-cysteine (R00894, EC 6.3.2.2). Catalysed by glutamate---cysteine ligase: gshA (PYG29_07890).
(2) gamma-L-Glutamyl-L-cysteine <=> Glutathione. ATP + gamma-L-Glutamyl-L-cysteine + Glycine <=> ADP + Orthophosphate + Glutathione (R00497, EC 6.3.2.3). Catalysed by glutathione synthase: gshB (PYG29_07880).

## Phosphate acetyltransferase-acetate kinase pathway, acetyl-CoA => acetate (module M00579, complete in this genome)
(1) Acetyl-CoA <=> Acetyl phosphate. Acetyl-CoA + Orthophosphate <=> CoA + Acetyl phosphate (R00230, EC 2.3.1.8). Catalysed by phosphate acetyltransferase: pta (PYG29_00165).
(2) Acetyl phosphate <=> Acetate. ATP + Acetate <=> ADP + Acetyl phosphate (R00315, EC 2.7.2.1). Catalysed by acetate kinase: PYG29_07670.

## Reductive pentose phosphate cycle (Calvin cycle) (module M00165, partly present)
(1) CO2 + D-Ribulose 1,5-bisphosphate <=> 3-Phospho-D-glycerate. Reaction R00024.
(2) 3-Phospho-D-glycerate <=> 3-Phospho-D-glyceroyl phosphate. ATP + 3-Phospho-D-glycerate <=> ADP + 3-Phospho-D-glyceroyl phosphate (R01512, EC 2.7.2.3). Catalysed by phosphoglycerate kinase: PYG29_03035.
(3) 3-Phospho-D-glyceroyl phosphate <=> D-Glyceraldehyde 3-phosphate. D-Glyceraldehyde 3-phosphate + Orthophosphate + NAD+ <=> 3-Phospho-D-glyceroyl phosphate + NADH + H+ (R01061, EC 1.2.1.12). Catalysed by glyceraldehyde 3-phosphate dehydrogenase (phosphorylating): gap (PYG29_01690).
(4) D-Glyceraldehyde 3-phosphate <=> Glycerone phosphate (R01015, EC 5.3.1.1). Catalysed by triosephosphate isomerase (TIM): tpiA (PYG29_09970).
(5) D-Glyceraldehyde 3-phosphate + Glycerone phosphate <=> D-Fructose 1,6-bisphosphate. D-Fructose 1,6-bisphosphate <=> Glycerone phosphate + D-Glyceraldehyde 3-phosphate (R01068, EC 4.1.2.13). Catalysed by fructose-bisphosphate aldolase, class II: fba (PYG29_00795).
(6) D-Fructose 1,6-bisphosphate <=> D-Fructose 6-phosphate. D-Fructose 1,6-bisphosphate + H2O <=> D-Fructose 6-phosphate + Orthophosphate (R00762, EC 3.1.3.11). Catalysed by fructose-1,6-bisphosphatase I: PYG29_07285.
(7) D-Fructose 6-phosphate + D-Glyceraldehyde 3-phosphate <=> D-Erythrose 4-phosphate + D-Xylulose 5-phosphate. Reaction R01067 (tkt), as in step 1 of module M00007.
(8) D-Erythrose 4-phosphate + Glycerone phosphate <=> Sedoheptulose 1,7-bisphosphate. Sedoheptulose 1,7-bisphosphate <=> Glycerone phosphate + D-Erythrose 4-phosphate (R01829, EC 4.1.2.13). Catalysed by fructose-bisphosphate aldolase, class II: fba.
(9) From the product of step 7: D-Erythrose 4-phosphate + D-Fructose 6-phosphate <=> Sedoheptulose 7-phosphate + D-Glyceraldehyde 3-phosphate. Reaction R08575 (tal), as in step 2 of module M00007.
(10) From the product of step 8: Sedoheptulose 1,7-bisphosphate <=> Sedoheptulose 7-phosphate. Reaction R01845.
(11) Sedoheptulose 7-phosphate + D-Glyceraldehyde 3-phosphate <=> D-Ribose 5-phosphate + D-Xylulose 5-phosphate. Reaction R01641 (tkt), as in step 3 of module M00007.
(12) D-Ribose 5-phosphate <=> D-Ribulose 5-phosphate. Reaction R01056 (rpiA), as in step 5 of module M00007.
(13) From the product of step 11: D-Xylulose 5-phosphate <=> D-Ribulose 5-phosphate. Reaction R01529 (rpe), as in step 4 of module M00007.
(14) D-Ribulose 5-phosphate <=> D-Ribulose 1,5-bisphosphate. Reaction R01523.

## KDO2-lipid A biosynthesis, Raetz pathway, LpxL-LpxM type (module M00060, partly present)
(1) UDP-N-acetyl-alpha-D-glucosamine <=> UDP-3-O-(3-hydroxytetradecanoyl)-N-acetylglucosamine. (3R)-3-Hydroxytetradecanoyl-[acyl-carrier protein] + UDP-N-acetyl-alpha-D-glucosamine <=> Acyl-carrier protein + UDP-3-O-(3-hydroxytetradecanoyl)-N-acetylglucosamine (R04567, EC 2.3.1.129). Catalysed by UDP-N-acetylglucosamine acyltransferase: lpxA (PYG29_00935).
(2) UDP-3-O-(3-hydroxytetradecanoyl)-N-acetylglucosamine <=> UDP-3-O-(3-hydroxytetradecanoyl)-D-glucosamine. UDP-3-O-(3-hydroxytetradecanoyl)-N-acetylglucosamine + H2O <=> UDP-3-O-(3-hydroxytetradecanoyl)-D-glucosamine + Acetate (R04587, EC 3.5.1.108). Catalysed by UDP-3-O-[3-hydroxymyristoyl] N-acetylglucosamine deacetylase: lpxC (PYG29_01200).
(3) UDP-3-O-(3-hydroxytetradecanoyl)-D-glucosamine <=> UDP-2,3-bis(3-hydroxytetradecanoyl)glucosamine. UDP-3-O-(3-hydroxytetradecanoyl)-D-glucosamine + (3R)-3-Hydroxytetradecanoyl-[acyl-carrier protein] <=> UDP-2,3-bis(3-hydroxytetradecanoyl)glucosamine + Acyl-carrier protein (R04550, EC 2.3.1.191). Catalysed by UDP-3-O-[3-hydroxymyristoyl] glucosamine N-acyltransferase: lpxD (PYG29_00945).
(4) UDP-2,3-bis(3-hydroxytetradecanoyl)glucosamine <=> Lipid X. UDP-2,3-bis(3-hydroxytetradecanoyl)glucosamine + H2O <=> UMP + Lipid X (R04549, EC 3.6.1.54). Catalysed by UDP-2,3-diacylglucosamine hydrolase: PYG29_06590.
(5) UDP-2,3-bis(3-hydroxytetradecanoyl)glucosamine + Lipid X <=> Lipid A disaccharide. UDP-2,3-bis(3-hydroxytetradecanoyl)glucosamine + Lipid X <=> UDP + Lipid A disaccharide (R04606, EC 2.4.1.182). Catalysed by lipid-A-disaccharide synthase: lpxB (PYG29_01720).
(6) Lipid A disaccharide <=> 2,3,2'3'-Tetrakis(3-hydroxytetradecanoyl)-D-glucosaminyl-1,6-beta-D-glucosamine 1,4'-bisphosphate. ATP + Lipid A disaccharide <=> ADP + 2,3,2'3'-Tetrakis(3-hydroxytetradecanoyl)-D-glucosaminyl-1,6-beta-D-glucosamine 1,4'-bisphosphate (R04657, EC 2.7.1.130). Catalysed by tetraacyldisaccharide 4'-kinase: lpxK (PYG29_06210).
(7) 2,3,2'3'-Tetrakis(3-hydroxytetradecanoyl)-D-glucosaminyl-1,6-beta-D-glucosamine 1,4'-bisphosphate <=> 3-Deoxy-D-manno-octulosonyl-lipid IV(A). 2,3,2'3'-Tetrakis(3-hydroxytetradecanoyl)-D-glucosaminyl-1,6-beta-D-glucosamine 1,4'-bisphosphate + CMP-3-deoxy-D-manno-octulosonate <=> 3-Deoxy-D-manno-octulosonyl-lipid IV(A) + CMP (R04658, EC 2.4.99.12). Catalysed by 3-deoxy-D-manno-octulosonic-acid transferase: waaA (PYG29_04340).
(8) 3-Deoxy-D-manno-octulosonyl-lipid IV(A) <=> KDO2-lipid IVA. 3-Deoxy-D-manno-octulosonyl-lipid IV(A) + CMP-3-deoxy-D-manno-octulosonate <=> KDO2-lipid IVA + CMP (R05074, EC 2.4.99.13). Catalysed by 3-deoxy-D-manno-octulosonic-acid transferase: waaA.
(9) KDO2-lipid IVA <=> Lauroyl-KDO2-lipid IV(A). Dodecanoyl-[acyl-carrier protein] + KDO2-lipid IVA <=> Lauroyl-KDO2-lipid IV(A) + Acyl-carrier protein (R05146, EC 2.3.1.241). Catalysed by Kdo2-lipid IVA lauroyltransferase/acyltransferase: PYG29_02745, PYG29_02780.
(10) Lauroyl-KDO2-lipid IV(A) <=> KDO2-lipid A. Reaction R05075.

## Reductive citrate cycle (Arnon-Buchanan cycle) (module M00173, partly present)
(1) Acetyl-CoA <=> Pyruvate. Reaction R01196 or R10866.
(2) Pyruvate <=> Phosphoenolpyruvate. ATP + Pyruvate + H2O <=> AMP + Phosphoenolpyruvate + Orthophosphate (R00199, EC 2.7.9.2). Catalysed by pyruvate, water dikinase: ppsA (PYG29_06650).
(3) Phosphoenolpyruvate <=> Oxaloacetate. Orthophosphate + Oxaloacetate <=> H2O + Phosphoenolpyruvate + CO2 (R00345, EC 4.1.1.31). Catalysed by phosphoenolpyruvate carboxylase: ppc (PYG29_01605).
(4) Oxaloacetate <=> (S)-Malate. Reaction R00342 (PYG29_07425), as in step 10 of module M00009.
(5) (S)-Malate <=> Fumarate. Reaction R01082 (fumC), as in step 9 of module M00009.
(6) Fumarate <=> Succinate. Reaction R02164 (sdhA, PYG29_07400, sdhC, sdhD), as in step 8 of module M00009. Alternatively: Succinate + NAD+ <=> Fumarate + NADH + H+ (R00402, EC 1.3.1.6). Catalysed by fumarate reductase (NADH): PYG29_05415.
(7) Succinate <=> Succinyl-CoA. Reaction R00405.
(8) Succinyl-CoA <=> 2-Oxoglutarate. Reaction R01197.
(9) 2-Oxoglutarate <=> Isocitrate. Reaction R00267 (icd), as in step 3 of module M00009.
(10) Isocitrate <=> cis-Aconitate. Reaction R01900 (acnB), as in step 2 of module M00009.
(11) cis-Aconitate <=> Citrate. Reaction R01325 (acnB), as in step 2 of module M00009.
(12) Citrate <=> (3S)-Citryl-CoA. Reaction R01322.
(13) (3S)-Citryl-CoA <=> Oxaloacetate + Acetyl-CoA. Reaction R00354.

## Pentose phosphate pathway (Pentose phosphate cycle) (module M00004, partly present)
(1) beta-D-Glucose 6-phosphate <=> D-Glucono-1,5-lactone 6-phosphate. Reaction R02736 or R10907.
(2) D-Glucono-1,5-lactone 6-phosphate <=> 6-Phospho-D-gluconate. D-Glucono-1,5-lactone 6-phosphate + H2O <=> 6-Phospho-D-gluconate (R02035, EC 3.1.1.31). Catalysed by 6-phosphogluconolactonase: pgl (PYG29_10210).
(3) 6-Phospho-D-gluconate <=> D-Ribulose 5-phosphate. Reaction R01528 or R10221.
(4) D-Ribulose 5-phosphate <=> D-Xylulose 5-phosphate. Reaction R01529 (rpe), as in step 4 of module M00007.
(5) From the product of step 3: D-Ribulose 5-phosphate <=> D-Ribose 5-phosphate. Reaction R01056 (rpiA), as in step 5 of module M00007.
(6) D-Ribose 5-phosphate + D-Xylulose 5-phosphate <=> Sedoheptulose 7-phosphate + D-Glyceraldehyde 3-phosphate. Reaction R01641 (tkt), as in step 3 of module M00007.
(7) Sedoheptulose 7-phosphate + D-Glyceraldehyde 3-phosphate <=> D-Erythrose 4-phosphate + D-Fructose 6-phosphate. Reaction R08575 (tal), as in step 2 of module M00007.
(8) D-Erythrose 4-phosphate + D-Xylulose 5-phosphate <=> D-Fructose 6-phosphate + D-Glyceraldehyde 3-phosphate. Reaction R01067 (tkt), as in step 1 of module M00007.
(9) D-Fructose 6-phosphate <=> alpha-D-Glucose 6-phosphate. alpha-D-Glucose 6-phosphate <=> D-Fructose 6-phosphate (R13199, EC 5.3.1.9). Catalysed by glucose-6-phosphate isomerase: pgi (PYG29_02180).
(10) alpha-D-Glucose 6-phosphate <=> beta-D-Glucose 6-phosphate (R02739, EC 5.3.1.9). Catalysed by glucose-6-phosphate isomerase: pgi.

## Methionine biosynthesis, aspartate => homoserine => methionine (module M00017, partly present)
(1) L-Aspartate <=> 4-Phospho-L-aspartate. Reaction R00480 (PYG29_07700), as in step 1 of module M00016.
(2) 4-Phospho-L-aspartate <=> L-Aspartate 4-semialdehyde. Reaction R02291 (asd), as in step 2 of module M00016.
(3) L-Aspartate 4-semialdehyde <=> L-Homoserine. Reaction R01773 (PYG29_06755), as in step 3 of module M00018. Alternatively: Reaction R01775 (PYG29_06755), as in step 3 of module M00018.
(4) L-Homoserine <=> O-Succinyl-L-homoserine. Succinyl-CoA + L-Homoserine <=> CoA + O-Succinyl-L-homoserine (R01777, EC 2.3.1.46). Catalysed by homoserine O-acetyltransferase/O-succinyltransferase: PYG29_07435.
(5) O-Succinyl-L-homoserine <=> L-Cystathionine. O-Succinyl-L-homoserine + L-Cysteine <=> L-Cystathionine + Succinate (R03260, EC 2.5.1.48). Catalysed by cystathionine gamma-synthase: PYG29_03085.
(6) From the product of step 3: L-Homoserine <=> O-Phospho-L-homoserine. Reaction R01771 (thrB), as in step 4 of module M00018.
(7) O-Phospho-L-homoserine <=> L-Cystathionine. Reaction R13363.
(8) L-Cystathionine <=> L-Homocysteine. Reaction R01286.
(9) L-Homocysteine <=> L-Methionine. 5-Methyltetrahydropteroyltri-L-glutamate + L-Homocysteine <=> Tetrahydropteroyltri-L-glutamate + L-Methionine (R04405, EC 2.1.1.14). Catalysed by 5-methyltetrahydropteroyltriglutamate--homocysteine methyltransferase: metE (PYG29_01285).

## C5 isoprenoid biosynthesis, non-mevalonate pathway (module M00096, partly present)
(1) D-Glyceraldehyde 3-phosphate + Pyruvate <=> 1-Deoxy-D-xylulose 5-phosphate. Pyruvate + D-Glyceraldehyde 3-phosphate <=> 1-Deoxy-D-xylulose 5-phosphate + CO2 (R05636, EC 2.2.1.7). Catalysed by 1-deoxy-D-xylulose-5-phosphate synthase: dxs (PYG29_02375).
(2) 1-Deoxy-D-xylulose 5-phosphate <=> 2-C-Methyl-D-erythritol 4-phosphate. 2-C-Methyl-D-erythritol 4-phosphate + NADP+ <=> 1-Deoxy-D-xylulose 5-phosphate + NADPH + H+ (R05688, EC 1.1.1.267). Catalysed by 1-deoxy-D-xylulose-5-phosphate reductoisomerase: ispC (PYG29_00965).
(3) 2-C-Methyl-D-erythritol 4-phosphate <=> 4-(Cytidine 5'-diphospho)-2-C-methyl-D-erythritol. 2-C-Methyl-D-erythritol 4-phosphate + CTP <=> 4-(Cytidine 5'-diphospho)-2-C-methyl-D-erythritol + Diphosphate (R05633, EC 2.7.7.60). Catalysed by 2-C-methyl-D-erythritol 4-phosphate cytidylyltransferase: ispD (PYG29_08585).
(4) 4-(Cytidine 5'-diphospho)-2-C-methyl-D-erythritol <=> 2-Phospho-4-(cytidine 5'-diphospho)-2-C-methyl-D-erythritol. 4-(Cytidine 5'-diphospho)-2-C-methyl-D-erythritol + ATP <=> 2-Phospho-4-(cytidine 5'-diphospho)-2-C-methyl-D-erythritol + ADP (R05634, EC 2.7.1.148). Catalysed by 4-diphosphocytidyl-2-C-methyl-D-erythritol kinase: ispE (PYG29_05935).
(5) 2-Phospho-4-(cytidine 5'-diphospho)-2-C-methyl-D-erythritol <=> 2-C-Methyl-D-erythritol 2,4-cyclodiphosphate. 2-Phospho-4-(cytidine 5'-diphospho)-2-C-methyl-D-erythritol <=> 2-C-Methyl-D-erythritol 2,4-cyclodiphosphate + CMP (R05637, EC 4.6.1.12). Catalysed by 2-C-methyl-D-erythritol 2,4-cyclodiphosphate synthase: ispF (PYG29_08580).
(6) 2-C-Methyl-D-erythritol 2,4-cyclodiphosphate <=> 1-Hydroxy-2-methyl-2-butenyl 4-diphosphate. 2-C-Methyl-D-erythritol 2,4-cyclodiphosphate + 2 Reduced ferredoxin <=> 1-Hydroxy-2-methyl-2-butenyl 4-diphosphate + H2O + 2 Oxidized ferredoxin (R08689, EC 1.17.7.1). Catalysed by (E)-4-hydroxy-3-methylbut-2-enyl-diphosphate synthase: ispG (PYG29_07065). Alternatively: 1-Hydroxy-2-methyl-2-butenyl 4-diphosphate + H2O + Oxidized flavodoxin <=> 2-C-Methyl-D-erythritol 2,4-cyclodiphosphate + Reduced flavodoxin (R10859, EC 1.17.7.3). Catalysed by (E)-4-hydroxy-3-methylbut-2-enyl-diphosphate synthase: ispG.
(7) 1-Hydroxy-2-methyl-2-butenyl 4-diphosphate <=> Isopentenyl diphosphate. 1-Hydroxy-2-methyl-2-butenyl 4-diphosphate + 2 Reduced ferredoxin + 2 H+ <=> Isopentenyl diphosphate + 2 Oxidized ferredoxin + H2O (R05884, EC 1.17.7.4). Catalysed by 4-hydroxy-3-methylbut-2-en-1-yl diphosphate reductase: ispH (PYG29_03590).
(8) Isopentenyl diphosphate <=> Dimethylallyl diphosphate. Reaction R01123.

## Methionine salvage pathway (module M00034, partly present)
(1) L-Methionine <=> S-Adenosyl-L-methionine. Orthophosphate + Diphosphate + S-Adenosyl-L-methionine <=> ATP + L-Methionine + H2O (R00177, EC 2.5.1.6). Catalysed by S-adenosylmethionine synthetase: metK (PYG29_02750).
(2) S-Adenosyl-L-methionine <=> S-Adenosylmethioninamine. S-Adenosyl-L-methionine + H+ <=> S-Adenosylmethioninamine + CO2 (R00178, EC 4.1.1.50). Catalysed by S-adenosylmethionine decarboxylase: speD (PYG29_09835).
(3) S-Adenosylmethioninamine <=> 5'-Methylthioadenosine. S-Adenosylmethioninamine + Putrescine <=> 5'-Methylthioadenosine + Spermidine (R01920, EC 2.5.1.16). Catalysed by spermidine synthase: PYG29_09060, PYG29_09855.
(4) 5'-Methylthioadenosine <=> 5-Methylthio-D-ribose. 5'-Methylthioadenosine + H2O <=> Adenine + 5-Methylthio-D-ribose (R01401, EC 3.2.2.9). Catalysed by adenosylhomocysteine nucleosidase: PYG29_05435.
(5) 5-Methylthio-D-ribose <=> S-Methyl-5-thio-D-ribose 1-phosphate. Reaction R04143.
Alternative to steps 4-5: 5'-Methylthioadenosine <=> S-Methyl-5-thio-D-ribose 1-phosphate. 5'-Methylthioadenosine + Orthophosphate <=> Adenine + S-Methyl-5-thio-D-ribose 1-phosphate (R01402, EC 2.4.2.28). Catalysed by purine-nucleoside/S-methyl-5'-thioadenosine phosphorylase / adenosine deaminase: pgeF (PYG29_09815).
(6) S-Methyl-5-thio-D-ribose 1-phosphate <=> S-Methyl-5-thio-D-ribulose 1-phosphate. Reaction R04420.
(7) S-Methyl-5-thio-D-ribulose 1-phosphate <=> 2,3-Diketo-5-methylthiopentyl-1-phosphate. Reaction R07392.
(8) 2,3-Diketo-5-methylthiopentyl-1-phosphate <=> 2-Hydroxy-3-keto-5-methylthiopentenyl-1-phosphate. Reaction R07393.
(9) 2-Hydroxy-3-keto-5-methylthiopentenyl-1-phosphate <=> 1,2-Dihydroxy-5-(methylthio)pent-1-en-3-one. 2-Hydroxy-3-keto-5-methylthiopentenyl-1-phosphate + H2O <=> 1,2-Dihydroxy-5-(methylthio)pent-1-en-3-one + Orthophosphate (R07394, EC 3.1.3.87). Catalysed by 2-hydroxy-3-keto-5-methylthiopentenyl-1-phosphate phosphatase: PYG29_10130.
(10) 1,2-Dihydroxy-5-(methylthio)pent-1-en-3-one <=> 4-Methylthio-2-oxobutanoic acid. Reaction R07364.
(11) 4-Methylthio-2-oxobutanoic acid <=> L-Methionine. 4-Methylthio-2-oxobutanoic acid + L-Glutamate <=> L-Methionine + 2-Oxoglutarate (R07396, EC 2.6.1.57). Catalysed by aromatic-amino-acid transaminase: PYG29_04850.

## Gluconeogenesis, oxaloacetate => fructose-6P (module M00003, partly present)
(1) Oxaloacetate <=> Phosphoenolpyruvate. Reaction R00431 or R00726 or R00341.
(2) Phosphoenolpyruvate <=> 2-Phospho-D-glycerate. 2-Phospho-D-glycerate <=> Phosphoenolpyruvate + H2O (R00658, EC 4.2.1.11). Catalysed by enolase 1/2/3: eno (PYG29_07975).
(3) 2-Phospho-D-glycerate <=> 3-Phospho-D-glycerate (R01518, EC 5.4.2.12). Catalysed by 2,3-bisphosphoglycerate-independent phosphoglycerate mutase: gpmI (PYG29_06625).
(4) 3-Phospho-D-glycerate <=> 3-Phospho-D-glyceroyl phosphate. Reaction R01512 (PYG29_03035), as in step 2 of module M00165.
(5) 3-Phospho-D-glyceroyl phosphate <=> D-Glyceraldehyde 3-phosphate. Reaction R01061 (gap), as in step 3 of module M00165.
(6) D-Glyceraldehyde 3-phosphate <=> Glycerone phosphate. Reaction R01015 (tpiA), as in step 4 of module M00165.
(7) Glycerone phosphate + D-Glyceraldehyde 3-phosphate <=> D-Fructose 1,6-bisphosphate. Reaction R01068 (fba), as in step 5 of module M00165.
(8) D-Fructose 1,6-bisphosphate <=> D-Fructose 6-phosphate. Reaction R00762 (PYG29_07285), as in step 6 of module M00165.

## Ubiquinone biosynthesis, O2-independent, prokaryotes, chorismate (+ polyprenyl-PP) => ubiquinol (module M00989, partly present)
(1) Chorismate <=> 4-Hydroxybenzoate. Reaction R01302.
(2) 4-Hydroxybenzoate + all-trans-Polyprenyl diphosphate <=> 4-Hydroxy-3-polyprenylbenzoate. all-trans-Polyprenyl diphosphate + 4-Hydroxybenzoate <=> 4-Hydroxy-3-polyprenylbenzoate + Diphosphate (R05000, EC 2.5.1.39). Catalysed by 4-hydroxybenzoate polyprenyltransferase: ubiA (PYG29_06870).
(3) 4-Hydroxy-3-polyprenylbenzoate <=> 2-Polyprenylphenol. 2-Polyprenylphenol + CO2 <=> 4-Hydroxy-3-polyprenylbenzoate (R04985, EC 4.1.1.98). Catalysed by 4-hydroxy-3-polyprenylbenzoate decarboxylase: ubiD (PYG29_06420); flavin prenyltransferase: PYG29_09375.
(4) 2-Polyprenylphenol <=> 2-Polyprenyl-6-hydroxyphenol. 2-Polyprenylphenol + Prephenate + Acceptor <=> 2-Polyprenyl-6-hydroxyphenol + Phenylpyruvate + CO2 + Reduced acceptor (R13439, EC 1.97.1.15). Catalysed by 2-(all-trans-polyprenyl)phenol 6-hydroxylase (prephenate) UbiU: PYG29_10035; 2-(all-trans-polyprenyl)phenol 6-hydroxylase (prephenate) UbiV: PYG29_10030.
(5) 2-Polyprenyl-6-hydroxyphenol <=> 2-Polyprenyl-6-methoxyphenol. 2-Polyprenyl-6-hydroxyphenol + S-Adenosyl-L-methionine <=> 2-Polyprenyl-6-methoxyphenol + S-Adenosyl-L-homocysteine (R08769, EC 2.1.1.222). Catalysed by 2-polyprenyl-6-hydroxyphenyl methylase / 3-demethylubiquinone-9 3-methyltransferase: ubiG (PYG29_10020).
(6) 2-Polyprenyl-6-methoxyphenol <=> 2-Methoxy-6-all-trans-polyprenyl-1,4-benzoquinol. 2-Polyprenyl-6-methoxyphenol + Prephenate + Acceptor <=> 2-Methoxy-6-all-trans-polyprenyl-1,4-benzoquinol + Phenylpyruvate + CO2 + Reduced acceptor (R13440, EC 1.97.1.15). Catalysed by 2-(all-trans-polyprenyl)phenol 6-hydroxylase (prephenate) UbiU: PYG29_10035; 2-(all-trans-polyprenyl)phenol 6-hydroxylase (prephenate) UbiV: PYG29_10030.
(7) 2-Methoxy-6-all-trans-polyprenyl-1,4-benzoquinol <=> 5-Methoxy-2-methyl-3-(all-trans-polyprenyl)benzene-1,4-diol. S-Adenosyl-L-methionine + 2-Methoxy-6-all-trans-polyprenyl-1,4-benzoquinol <=> S-Adenosyl-L-homocysteine + 5-Methoxy-2-methyl-3-(all-trans-polyprenyl)benzene-1,4-diol (R09737, EC 2.1.1.201). Catalysed by demethylmenaquinone methyltransferase / 2-methoxy-6-polyprenyl-1,4-benzoquinol methylase: ubiE (PYG29_07630).
(8) 5-Methoxy-2-methyl-3-(all-trans-polyprenyl)benzene-1,4-diol <=> 3-Demethylubiquinol. 5-Methoxy-2-methyl-3-(all-trans-polyprenyl)benzene-1,4-diol + Prephenate + Acceptor <=> 3-Demethylubiquinol + Phenylpyruvate + CO2 + Reduced acceptor (R13441, EC 1.97.1.15). Catalysed by 2-(all-trans-polyprenyl)phenol 6-hydroxylase (prephenate) UbiU: PYG29_10035; 2-(all-trans-polyprenyl)phenol 6-hydroxylase (prephenate) UbiV: PYG29_10030.
(9) 3-Demethylubiquinol <=> Ubiquinol. S-Adenosyl-L-methionine + 3-Demethylubiquinol <=> S-Adenosyl-L-homocysteine + Ubiquinol (R12657, EC 2.1.1.64). Catalysed by 2-polyprenyl-6-hydroxyphenyl methylase / 3-demethylubiquinone-9 3-methyltransferase: ubiG.

## Formaldehyde assimilation, serine pathway (module M00346, partly present)
(1) Glycine <=> L-Serine. Reaction R00945 (PYG29_09330), as in step 1 of module M00140.
(2) L-Serine <=> Hydroxypyruvate. Reaction R00588.
(3) Hydroxypyruvate <=> D-Glycerate. D-Glycerate + NAD+ <=> Hydroxypyruvate + NADH + H+ (R01388, EC 1.1.1.29). Catalysed by glycerate dehydrogenase: PYG29_01140.
(4) D-Glycerate <=> 2-Phospho-D-glycerate. D-Glycerate + ATP <=> 2-Phospho-D-glycerate + ADP (R08572, EC 2.7.1.165). Catalysed by glycerate 2-kinase: PYG29_08220.
(5) 2-Phospho-D-glycerate <=> Phosphoenolpyruvate. Reaction R00658 (eno), as in step 2 of module M00003.
(6) Phosphoenolpyruvate <=> Oxaloacetate. Reaction R00345 (ppc), as in step 3 of module M00173.
(7) Oxaloacetate <=> (S)-Malate. Reaction R00342 (PYG29_07425), as in step 10 of module M00009.
(8) (S)-Malate <=> L-Malyl-CoA. Reaction R01256.
(9) L-Malyl-CoA <=> Glyoxylate. Reaction R00473.
(10) Glyoxylate <=> Glycine. Reaction R00588.

## Pyridoxal phosphate biosynthesis, erythrose-4P => pyridoxal-P (module M00124, partly present)
(1) D-Erythrose 4-phosphate <=> 4-Phospho-D-erythronate. Reaction R01825.
(2) 4-Phospho-D-erythronate <=> 2-Oxo-3-hydroxy-4-phosphobutanoate. Reaction R04210.
(3) 2-Oxo-3-hydroxy-4-phosphobutanoate <=> O-Phospho-4-hydroxy-L-threonine. O-Phospho-4-hydroxy-L-threonine + 2-Oxoglutarate <=> 2-Oxo-3-hydroxy-4-phosphobutanoate + L-Glutamate (R05085, EC 2.6.1.52). Catalysed by phosphoserine aminotransferase: serC (PYG29_05805).
(4) O-Phospho-4-hydroxy-L-threonine <=> 2-Amino-3-oxo-4-phosphonooxybutyrate. O-Phospho-4-hydroxy-L-threonine + NAD+ <=> 2-Amino-3-oxo-4-phosphonooxybutyrate + NADH + H+ (R05681, EC 1.1.1.262). Catalysed by 4-hydroxythreonine-4-phosphate dehydrogenase: pdxA (PYG29_04100).
(5) 2-Amino-3-oxo-4-phosphonooxybutyrate <=> 3-Amino-2-oxopropyl phosphate. 2-Amino-3-oxo-4-phosphonooxybutyrate <=> 3-Amino-2-oxopropyl phosphate + CO2 (R07406, EC 1.1.1.262). Catalysed by 4-hydroxythreonine-4-phosphate dehydrogenase: pdxA.
(6) 3-Amino-2-oxopropyl phosphate <=> Pyridoxine phosphate. 3-Amino-2-oxopropyl phosphate + 1-Deoxy-D-xylulose 5-phosphate <=> Pyridoxine phosphate + Orthophosphate + 2 H2O (R05838, EC 2.6.99.2). Catalysed by pyridoxine 5-phosphate synthase: pdxJ (PYG29_05245).
(7) Pyridoxine phosphate <=> Pyridoxal phosphate. Pyridoxine phosphate + Oxygen <=> Hydrogen peroxide + Pyridoxal phosphate (R00278, EC 1.4.3.5). Catalysed by pyridoxamine 5'-phosphate oxidase: pdxH (PYG29_05910).

## Thiamine biosynthesis, prokaryotes, AIR (+ DXP/glycine) => TMP/TPP (module M00895, partly present)
(1) Sulfur-carrier protein <=> Adenylyl-[sulfur-carrier protein]. Reaction R07459.
(2) Adenylyl-[sulfur-carrier protein] <=> Thiocarboxy-[sulfur-carrier protein]. Reaction R07461.
(3) New starting compound: Glycine <=> Iminoglycine. Glycine + Oxygen <=> Iminoglycine + Hydrogen peroxide (R07463, EC 1.4.3.19). Catalysed by glycine oxidase: PYG29_00155.
(4) 1-Deoxy-D-xylulose 5-phosphate + Iminoglycine + Thiocarboxy-[sulfur-carrier protein] <=> 2-[(2R,5Z)-2-Carboxy-4-methylthiazol-5(2H)-ylidene]ethyl phosphate. 1-Deoxy-D-xylulose 5-phosphate + Iminoglycine + Thiocarboxy-[sulfur-carrier protein] <=> 2-[(2R,5Z)-2-Carboxy-4-methylthiazol-5(2H)-ylidene]ethyl phosphate + Sulfur-carrier protein + 2 H2O (R10247, EC 2.8.1.10). Catalysed by thiazole synthase: PYG29_00140.
(5) 2-[(2R,5Z)-2-Carboxy-4-methylthiazol-5(2H)-ylidene]ethyl phosphate <=> 2-(2-Carboxy-4-methylthiazol-5-yl)ethyl phosphate. Reaction R09977.
(6) New starting compound: Aminoimidazole ribotide <=> 4-Amino-2-methyl-5-(phosphooxymethyl)pyrimidine. Reaction R03472.
(7) 4-Amino-2-methyl-5-(phosphooxymethyl)pyrimidine <=> 4-Amino-5-hydroxymethyl-2-methylpyrimidine diphosphate. Reaction R04509 (thiD), as in step 3 of module M00899.
(8) 4-Amino-5-hydroxymethyl-2-methylpyrimidine diphosphate + 2-(2-Carboxy-4-methylthiazol-5-yl)ethyl phosphate <=> Thiamin monophosphate. 4-Amino-5-hydroxymethyl-2-methylpyrimidine diphosphate + 2-(2-Carboxy-4-methylthiazol-5-yl)ethyl phosphate <=> Thiamin monophosphate + Diphosphate + CO2 (R10712, EC 2.5.1.3). Catalysed by thiamine-phosphate pyrophosphorylase: thiE.
(9) Thiamin monophosphate <=> Thiamin diphosphate. ATP + Thiamin monophosphate <=> ADP + Thiamin diphosphate (R00617, EC 2.7.4.16). Catalysed by thiamine-monophosphate kinase: thiL (PYG29_00605).

## Adenine ribonucleotide degradation, AMP => Urate (module M00958, partly present)
(1) AMP <=> IMP. Reaction R00181.
(2) IMP <=> Inosine. IMP + H2O <=> Inosine + Orthophosphate (R01126, EC 3.1.3.5). Catalysed by 5'-nucleotidase: PYG29_01365; 5'/3'-nucleotidase: surE (PYG29_08740).
(3) From the substrate of step 1: AMP <=> Adenosine. AMP + H2O <=> Adenosine + Orthophosphate (R00183, EC 3.1.3.5). Catalysed by 5'-nucleotidase: PYG29_01365; 5'/3'-nucleotidase: surE.
(4) Adenosine <=> Inosine. Adenosine + H2O <=> Inosine + Ammonia (R01560, EC 3.5.4.4). Catalysed by purine-nucleoside/S-methyl-5'-thioadenosine phosphorylase / adenosine deaminase: pgeF.
(5) Inosine <=> Hypoxanthine. Inosine + Orthophosphate <=> Hypoxanthine + alpha-D-Ribose 1-phosphate (R01863, EC 2.4.2.1). Catalysed by purine-nucleoside/S-methyl-5'-thioadenosine phosphorylase / adenosine deaminase: pgeF.
(6) Hypoxanthine <=> Xanthine. Reaction R01768 or R01769.
(7) Xanthine <=> Urate. Reaction R02103 or R02107.

## GABA (gamma-Aminobutyrate) shunt (module M00027, partly present)
(1) L-Glutamate <=> 4-Aminobutanoate. Reaction R00261.
(2) 4-Aminobutanoate <=> Succinate semialdehyde. 4-Aminobutanoate + 2-Oxoglutarate <=> Succinate semialdehyde + L-Glutamate (R01648, EC 2.6.1.19). Catalysed by 4-aminobutyrate aminotransferase / (S)-3-amino-2-methylpropionate transaminase / 5-aminovalerate transaminase: PYG29_10095.
(3) Succinate semialdehyde <=> Succinate. Succinate semialdehyde + NAD+ + H2O <=> Succinate + NADH + H+ (R00713, EC 1.2.1.16, 1.2.1.24). Catalysed by succinate-semialdehyde dehydrogenase / glutarate-semialdehyde dehydrogenase: PYG29_02930, PYG29_08345, PYG29_08615; succinate-semialdehyde dehydrogenase: PYG29_06120. Alternatively: Succinate semialdehyde + NADP+ + H2O <=> Succinate + NADPH + H+ (R00714, EC 1.2.1.16, 1.2.1.79). Catalysed by succinate-semialdehyde dehydrogenase / glutarate-semialdehyde dehydrogenase: PYG29_02930, PYG29_08345, PYG29_08615; succinate-semialdehyde dehydrogenase: PYG29_06120.

## Pantothenate biosynthesis, valine/L-aspartate => pantothenate (module M00119, partly present)
(1) L-Valine <=> 3-Methyl-2-oxobutanoic acid. Reaction R01214 (PYG29_07245), as in step 5 of module M00019.
(2) 3-Methyl-2-oxobutanoic acid <=> 2-Dehydropantoate. 5,10-Methylenetetrahydrofolate + 3-Methyl-2-oxobutanoic acid + H2O <=> Tetrahydrofolate + 2-Dehydropantoate (R01226, EC 2.1.2.11). Catalysed by 3-methyl-2-oxobutanoate hydroxymethyltransferase: panB (PYG29_08270).
(3) 2-Dehydropantoate <=> (R)-Pantoate. Reaction R02472.
(4) New starting compound: L-Aspartate <=> beta-Alanine. Reaction R00489.
(5) (R)-Pantoate + beta-Alanine <=> Pantothenate. ATP + (R)-Pantoate + beta-Alanine <=> AMP + Diphosphate + Pantothenate (R02473, EC 6.3.2.1). Catalysed by pantoate--beta-alanine ligase: panC (PYG29_05530).

## Assimilatory sulfate reduction, sulfate => H2S (module M00176, partly present)
(1) Sulfate <=> Adenylyl sulfate. ATP + Sulfate <=> Diphosphate + Adenylyl sulfate (R00529, EC 2.7.7.4). Catalysed by sulfate adenylyltransferase subunit 1: PYG29_00650; sulfate adenylyltransferase subunit 2: cysD (PYG29_00660).
(2) Adenylyl sulfate <=> 3'-Phosphoadenylyl sulfate. Reaction R00509.
(3) 3'-Phosphoadenylyl sulfate <=> Sulfite. Thioredoxin + 3'-Phosphoadenylyl sulfate <=> Thioredoxin disulfide + Sulfite + Adenosine 3',5'-bisphosphate (R02021, EC 1.8.4.8). Catalysed by phosphoadenosine phosphosulfate reductase: PYG29_00665.
(4) Sulfite <=> Hydrogen sulfide. Hydrogen sulfide + 3 NADP+ + 3 H2O <=> Sulfite + 3 NADPH + 3 H+ (R00858, EC 1.8.1.2). Catalysed by sulfite reductase (NADPH) flavoprotein alpha-component: PYG29_02045; sulfite reductase (NADPH) hemoprotein beta-component: cysI (PYG29_01120).

## Isoleucine biosynthesis, pyruvate => 2-oxobutanoate (module M00535, partly present)
(1) Pyruvate <=> (R)-2-Methylmalate. Reaction R07399.
(2) (R)-2-Methylmalate <=> 2-Methylmaleate. (R)-2-Methylmalate <=> 2-Methylmaleate + H2O (R03896, EC 4.2.1.35). Catalysed by 3-isopropylmalate/(R)-2-methylmalate dehydratase large subunit: leuC; 3-isopropylmalate/(R)-2-methylmalate dehydratase small subunit: leuD.
(3) 2-Methylmaleate <=> D-erythro-3-Methylmalate. 2-Methylmaleate + H2O <=> D-erythro-3-Methylmalate (R03898, EC 4.2.1.35). Catalysed by 3-isopropylmalate/(R)-2-methylmalate dehydratase large subunit: leuC; 3-isopropylmalate/(R)-2-methylmalate dehydratase small subunit: leuD.
(4) D-erythro-3-Methylmalate <=> 2-Oxobutanoate. 2-Oxobutanoate + CO2 + NADH + H+ <=> D-erythro-3-Methylmalate + NAD+ (R00994, EC 1.1.1.85). Catalysed by 3-isopropylmalate dehydrogenase: leuB.

## Cysteine biosynthesis, methionine => cysteine (module M00609, partly present)
(1) L-Methionine <=> S-Adenosyl-L-methionine. Reaction R00177 (metK), as in step 1 of module M00034.
(2) S-Adenosyl-L-methionine <=> S-Adenosyl-L-homocysteine. Reaction R10404.
(3) S-Adenosyl-L-homocysteine <=> S-Ribosyl-L-homocysteine. S-Adenosyl-L-homocysteine + H2O <=> S-Ribosyl-L-homocysteine + Adenine (R00194, EC 3.2.2.9). Catalysed by adenosylhomocysteine nucleosidase: PYG29_05435.
(4) S-Ribosyl-L-homocysteine <=> L-Homocysteine. S-Ribosyl-L-homocysteine <=> (S)-4,5-Dihydroxypentane-2,3-dione + L-Homocysteine (R01291, EC 4.4.1.21). Catalysed by S-ribosylhomocysteine lyase: luxS (PYG29_05265).
(5) L-Homocysteine <=> L-Cystathionine. Reaction R10305.
(6) L-Cystathionine <=> L-Cysteine. Reaction R01001.

## Serine biosynthesis, glycerate-3P => serine (module M00020, partly present)
(1) 3-Phospho-D-glycerate <=> 3-Phosphonooxypyruvate. Reaction R01513.
